Putrescine Degradation II (SMP0501605)

Organism: Escherichia coli str. K-12 substr. DH10B
Category: Metabolite Pathway / Metabolic
Propagated by homology from SMP0002067

Description
This pathway demonstrates the degradation of extracellular putrescine in E.coli. Putrescine is imported by putrescine transporter (encoded by puuP gene). Putrescine is γ-glutamylated by activation of ATP which generates γ-glutamyl-putrescine, phosphate, and ADP. γ-glutamyl-putrescine is oxidized by gamma-glutamylputrescine oxidoreductase to form γ-glutamyl-γ-butyraldehyde, also produce ammonium and water. Gamma-glutamyl-gamma-aminobutyraldehyde dehydrogenase dehydrogenates γ-glutamyl-γ-butyraldehyde to γ-glutamyl-γ-aminobutyrate, which is then dehydrogenated into γ-Aminobutyric acid and L-Glutamic acid by γ-glutamyl-γ-aminobutyrate hydrolase.

References
PMID 9097039, PMID 9278503, PMID 16738553, PMID 15590624, PMID 16499623, PMID 1840553, PMID 8366082, PMID 1939142, PMID 8905232